Fatty acid metabolism in Acinetobacter baumannii strain 470.2423
Subsystem of iCN718 strain model 470.2423, a genome-scale metabolic model of Acinetobacter baumannii strain 470.2423. It holds 9 reactions and 15 genes.

reaction | equation | compartment | EC | gene rule | PMID
TAM2 | Dodecanoyl-ACP + FADH2 + O2 <-> Acyl carrier protein + Beta hydroxy dodecanoic acid + FAD | cytosol | - | ABAYE2014 | -
TAM1 | Dodecanoyl-ACP + O2 + Rubredoxin reduced <-> Acyl carrier protein + Beta hydroxy dodecanoic acid + Rubredoxin oxidized | cytosol | - | ABAYE2014 | -
TAM3 | O2 + Rubredoxin reduced + Tetradecanoyl-ACP <-> Acyl carrier protein + Beta hydroxy tetradecanoic acid + Rubredoxin oxidized | cytosol | - | ABAYE2014 | -
TAM4 | FADH2 + O2 + Tetradecanoyl-ACP <-> Acyl carrier protein + Beta hydroxy tetradecanoic acid + FAD | cytosol | - | ABAYE2014 | -
Rubredoxin oxidoreductase | NADH + 2 Rubredoxin oxidized <-> H+ + NAD+ + 2 Rubredoxin reduced | cytosol | - | (ABAYE1067 or ABAYE2799) or ABAYE2843 | -
TAM5 | Alkane + O2 + Rubredoxin reduced <-> Primary alcohol + Rubredoxin oxidized | cytosol | - | ABAYE2014 | -
ALCDHYD | NAD+ + Primary alcohol <-> Aldehyde + NADH | cytosol | - | ABAYE0763 or ABAYE1463 or ABAYE1522 or ABAYE1861 or p2ABAYE0004 or p3ABAYE0020 or p3ABAYE0024 | -
ALDDHYD | Aldehyde + NAD+ <-> 0.041 Beta hydroxy dodecanoic acid + 0.015 Decanoic acid + 0.048 Dodecanoic acid + 0.017 Heptadecanoic acid + 0.016 Heptadecenoic acid + 0.281 Hexadecanoic acid + 0.192 Hexadecenoic acid + NADH + 0.008 Octadecanoic acid + 0.375 Octadecenoic acid + 0.003 Pentadecanoic acid + 0.003 Tetradecanoic acid | cytosol | - | ABAYE1028 or ABAYE1460 or ABAYE2333 or ABAYE2837 | -
FDR | NADPH + Rubredoxin oxidized <-> H+ + NADP+ + Rubredoxin reduced | cytosol | - | ABAYE2843 | -